Galactose metabolism in Yersinia pseudotuberculosis B 7195
Subsystem of AGORA2 Yersinia pseudotuberculosis B 7195, a genome-scale metabolic model of Yersinia pseudotuberculosis B 7195, version 2.01. It holds 13 reactions and 18 genes.

1. 6-phospho-beta-galactosidase (6PGALSZ2i), EC 3.2.1.85
   H2O + Lactose 6-phosphate <-> 6-Phospho-D-galactose + beta D-glucose  (cytosol)
   Genes: QZ51_RS03115
   MetaNetX MNXR59466

2. galactose-6-phosphate isomerase (GAL6PI), EC 5.3.1.26
   6-Phospho-D-galactose <-> D-Tagatose 6-phosphate  (cytosol)
   Genes: araA [WP_011192463.1] or QZ51_RS08665
   MetaNetX MNXR55526

3. 6-Phospho-beta-D-galactoside 6-phosphogalactohydrolase (PBGPGH)
   6-Phospho-beta-D-galactoside + H2O <-> 6-Phospho-D-galactose + H+ + alcohol  (cytosol)
   Genes: QZ51_RS03115

4. 3-Ketolactose galactohydrolase (KLGH)
   3-Ketolactose + H2O <-> 3-Keto-beta-D-galactose + beta D-glucose  (cytosol)
   Genes: EL213_RS04380 [WP_002209897.1] or QZ51_RS03110 or QZ51_RS03600

5. 2-dehydro-3-deoxy-6-phosphogalactonate aldolase (DDPGALA), EC 4.1.2.21
   2-Dehydro-3-deoxy-D-galactonate 6-phosphate <-> Glyceraldehyde 3-phosphate + Pyruvate  (cytosol)
   Genes: QZ51_RS06510
   MetaNetX MNXR55208

6. Tagatose-bisphosphate aldolase (TGBPA), EC 4.1.2.40
   D-Tagatose 1,6-biphosphate <-> Dihydroxyacetone phosphate + Glyceraldehyde 3-phosphate  (cytosol)
   Genes: QZ51_RS03065
   MetaNetX MNXR51075

7. b-galactosidase (LACZ), EC 3.2.1.23
   H2O + Lactose -> D-Galactose + D-glucose  (cytosol)
   Genes: (QZ51_RS03110 or QZ51_RS03600 or EL213_RS04380 [WP_002209897.1]) or (EL213_RS04380 [WP_002209897.1] or QZ51_RS03600 or QZ51_RS03110)
   MetaNetX MNXR93705

8. Galactokinase (GALK), EC 2.7.1.6
   ATP + D-Galactose -> ADP + D-galactopyranose 1-phosphate + H+  (cytosol)
   Genes: QZ51_RS11140 or galK [WP_024063424.1]
   MetaNetX MNXR32659

9. Galactose-1-Phosphate Uridylyltransferase (GALT), EC 2.7.7.10, 2.7.7.64
   D-galactopyranose 1-phosphate + H+ + UTP <-> Diphosphate + UDP-D-galactose(2-)  (cytosol)
   Genes: galT [WP_002210749.1] or QZ51_RS11145
   Rhea 14212; KEGG R00502; MetaNetX MNXR100014

10. UDPglucose 4-Epimerase (UDPG4E), EC 5.1.3.2
   UDPglucose <-> UDP-D-galactose(2-)  (cytosol)
   Genes: WP_032466164.1 or QZ51_RS11150
   KEGG R00291; MetaNetX MNXR105057

11. UDPglucose-Hexose-1-Phosphate Uridylyltransferase (UGLT), EC 2.7.7.12
   D-galactopyranose 1-phosphate + UDPglucose <-> D-Glucose 1-phosphate + UDP-D-galactose(2-)  (cytosol)
   KEGG R00955; MetaNetX MNXR105090

12. UTP-Glucose-1-Phosphate Uridylyltransferase (GALU), EC 2.7.7.9
   D-Glucose 1-phosphate + H+ + UTP <-> Diphosphate + UDPglucose  (cytosol)
   Genes: galU [WP_002211886.1] or QZ51_RS03715 or galU [WP_002211887.1] or QZ51_RS03720
   MetaNetX MNXR69105

13. 1,4-Lactone hydroxyacylhydrolase (LHAH)
   1,4-Lactone + H2O <-> 4-Hydroxyacid + H+  (cytosol)
   Genes: arfB [WP_002212154.1]

Genes: QZ51_RS03115, QZ51_RS06510, araA, QZ51_RS08665, QZ51_RS11140, galK, galT, QZ51_RS11145, galU, QZ51_RS03715, QZ51_RS03720, EL213_RS04380, QZ51_RS03110, QZ51_RS03600, arfB, QZ51_RS03065, WP_032466164.1, QZ51_RS11150